# Lipoic acid metabolism - Brucella suis bv. 3
KEGG pathway bsz00785
Organism: Brucella suis bv. 3 (Prokaryotes > Bacteria > Alphaproteobacteria > Brucella)
The steps and any description are KEGG's general ones. This genome's genes are matched to them by orthology.
Class: Metabolism > Metabolism of cofactors and vitamins

## Pyruvate oxidation, pyruvate => acetyl-CoA (module M00307, complete in this genome)
(1) Pyruvate + Thiamin diphosphate => 2-(alpha-Hydroxyethyl)thiamine diphosphate. Pyruvate + Thiamin diphosphate <=> 2-(alpha-Hydroxyethyl)thiamine diphosphate + CO2 (R00014, EC 1.2.4.1). Catalysed by pyruvate dehydrogenase E1 component subunit alpha: pdhA (DK67_1158); pyruvate dehydrogenase E1 component subunit beta: DK67_1159.
(2) 2-(alpha-Hydroxyethyl)thiamine diphosphate + Enzyme N6-(lipoyl)lysine <=> [Dihydrolipoyllysine-residue acetyltransferase] S-acetyldihydrolipoyllysine + Thiamin diphosphate (R03270, EC 1.2.4.1). Catalysed by pyruvate dehydrogenase E1 component subunit alpha: pdhA; pyruvate dehydrogenase E1 component subunit beta: DK67_1159.
(3) [Dihydrolipoyllysine-residue acetyltransferase] S-acetyldihydrolipoyllysine => Acetyl-CoA + Enzyme N6-(dihydrolipoyl)lysine. Acetyl-CoA + Enzyme N6-(dihydrolipoyl)lysine <=> CoA + [Dihydrolipoyllysine-residue acetyltransferase] S-acetyldihydrolipoyllysine (R02569, EC 2.3.1.12). Catalysed by pyruvate dehydrogenase E2 component (dihydrolipoyllysine-residue acetyltransferase): DK67_1160, DK67_2069.
- Alternative to steps 1-3: Pyruvate => Acetyl-CoA. Pyruvate + CoA + NAD+ <=> Acetyl-CoA + CO2 + NADH + H+ (R00209, EC 1.2.1.104). Catalysed by pyruvate dehydrogenase E1 component subunit alpha: pdhA; pyruvate dehydrogenase E1 component subunit beta: DK67_1159; dihydrolipoyl dehydrogenase: lpdA (DK67_1162), lpdA (DK67_2525), lpdA (DK67_436); pyruvate dehydrogenase E2 component (dihydrolipoyllysine-residue acetyltransferase): DK67_1160, DK67_2069.
(4) Enzyme N6-(dihydrolipoyl)lysine <=> Enzyme N6-(lipoyl)lysine. Enzyme N6-(dihydrolipoyl)lysine + NAD+ <=> Enzyme N6-(lipoyl)lysine + NADH + H+ (R07618, EC 1.8.1.4). Catalysed by dihydrolipoyl dehydrogenase: lpdA.

## Lipoic acid biosynthesis, plants and bacteria, octanoyl-ACP => dihydrolipoyl-E2/H (module M00881, complete in this genome)
(1) Octanoyl-[acp] => [Lipoyl-carrier protein E2]-N6-octanoyl-L-lysine. Octanoyl-[acp] + Lipoyl-carrier protein E2 <=> [Lipoyl-carrier protein E2]-N6-octanoyl-L-lysine + Acyl-carrier protein (R12427, EC 2.3.1.181). Catalysed by lipoyl(octanoyl) transferase: lipB (DK67_2584).
(2) [Lipoyl-carrier protein E2]-N6-octanoyl-L-lysine => Enzyme N6-(dihydrolipoyl)lysine. [Lipoyl-carrier protein E2]-N6-octanoyl-L-lysine + [Fe-S] cluster scaffold protein carrying a [4Fe-4S]2+ cluster + 2 S-Adenosyl-L-methionine + 2 Reduced [2Fe-2S] ferredoxin + 8 H+ <=> Enzyme N6-(dihydrolipoyl)lysine + [Fe-S] cluster scaffold protein + 2 Hydrogen sulfide + 4 Fe2+ + 2 L-Methionine + 2 5'-Deoxyadenosine + 2 Oxidized [2Fe-2S] ferredoxin (R12423, EC 2.8.1.8). Catalysed by lipoyl synthase: lipA (DK67_1163).
(3) From the substrate of step 1: Octanoyl-[acp] => [Glycine cleavage system H]-N6-octanoyl-L-lysine. Octanoyl-[acp] + Glycine cleavage system H <=> [Glycine cleavage system H]-N6-octanoyl-L-lysine + Acyl-carrier protein (R12428, EC 2.3.1.181). Catalysed by lipoyl(octanoyl) transferase: lipB.
(4) [Glycine cleavage system H]-N6-octanoyl-L-lysine => Dihydrolipoylprotein. [Glycine cleavage system H]-N6-octanoyl-L-lysine + [Fe-S] cluster scaffold protein carrying a [4Fe-4S]2+ cluster + 2 S-Adenosyl-L-methionine + 2 Reduced [2Fe-2S] ferredoxin + 8 H+ <=> Dihydrolipoylprotein + [Fe-S] cluster scaffold protein + 2 Hydrogen sulfide + 4 Fe2+ + 2 L-Methionine + 2 5'-Deoxyadenosine + 2 Oxidized [2Fe-2S] ferredoxin (R12424, EC 2.8.1.8). Catalysed by lipoyl synthase: lipA.

## Glycine cleavage system (module M00621, complete in this genome)
(1) Glycine + Lipoylprotein <=> [Protein]-S8-aminomethyldihydrolipoyllysine + CO2 (R03425, EC 1.4.4.2). Catalysed by glycine cleavage system P protein (glycine dehydrogenase): gcvP (DK67_2689).
(2) [Protein]-S8-aminomethyldihydrolipoyllysine + Tetrahydrofolate <=> Dihydrolipoylprotein + 5,10-Methylenetetrahydrofolate + Ammonia (R04125, EC 2.1.2.10). Catalysed by glycine cleavage system T protein (aminomethyltransferase): gcvT (DK67_2691).
(3) Dihydrolipoylprotein <=> Lipoylprotein. Dihydrolipoylprotein + NAD+ <=> Lipoylprotein + NADH + H+ (R03815, EC 1.8.1.4). Catalysed by dihydrolipoyl dehydrogenase: lpdA.
(4) From the substrate of step 2: Glycine + Tetrahydrofolate => Ammonia + 5,10-Methylenetetrahydrofolate. Glycine + Tetrahydrofolate + NAD+ <=> 5,10-Methylenetetrahydrofolate + Ammonia + CO2 + NADH + H+ (R01221, EC 1.4.1.27). Catalysed by glycine cleavage system P protein (glycine dehydrogenase): gcvP; dihydrolipoyl dehydrogenase: lpdA; glycine cleavage system T protein (aminomethyltransferase): gcvT; glycine cleavage system H protein: gcvH (DK67_2690).

## Further reactions
- Links Enzyme N6-(dihydrolipoyl)lysine + 2-Methylpropanoyl-CoA and [Dihydrolipoyllysine-residue (2-methylpropanoyl)transferase] S-(2-methylpropanoyl)dihydrolipoyllysine. 2-Methylpropanoyl-CoA + Enzyme N6-(dihydrolipoyl)lysine <=> CoA + [Dihydrolipoyllysine-residue (2-methylpropanoyl)transferase] S-(2-methylpropanoyl)dihydrolipoyllysine (R02662, EC 2.3.1.168). Catalysed by 2-oxoisovalerate dehydrogenase E2 component (dihydrolipoyl transacylase): bkdB (DK67_2523).
- Links Enzyme N6-(dihydrolipoyl)lysine + (S)-2-Methylbutanoyl-CoA and [Dihydrolipoyllysine-residue (2-methylpropanoyl)transferase] S-(2-methylbutanoyl)dihydrolipoyllysine. (S)-2-Methylbutanoyl-CoA + Enzyme N6-(dihydrolipoyl)lysine <=> CoA + [Dihydrolipoyllysine-residue (2-methylpropanoyl)transferase] S-(2-methylbutanoyl)dihydrolipoyllysine (R03174, EC 2.3.1.168). Catalysed by 2-oxoisovalerate dehydrogenase E2 component (dihydrolipoyl transacylase): bkdB.
- Links Enzyme N6-(dihydrolipoyl)lysine + 3-Methylbutanoyl-CoA and [Dihydrolipoyllysine-residue (2-methylpropanoyl)transferase] S-(3-methylbutanoyl)dihydrolipoyllysine. 3-Methylbutanoyl-CoA + Enzyme N6-(dihydrolipoyl)lysine <=> CoA + [Dihydrolipoyllysine-residue (2-methylpropanoyl)transferase] S-(3-methylbutanoyl)dihydrolipoyllysine (R04097, EC 2.3.1.168). Catalysed by 2-oxoisovalerate dehydrogenase E2 component (dihydrolipoyl transacylase): bkdB.
- 2-Oxoglutarate + Thiamin diphosphate => 3-Carboxy-1-hydroxypropyl-ThPP. 2-Oxoglutarate + Thiamin diphosphate <=> 3-Carboxy-1-hydroxypropyl-ThPP + CO2 (R00621, EC 1.2.4.2). Catalysed by 2-oxoglutarate dehydrogenase E1 component: sucA (DK67_431).
- 3-Carboxy-1-hydroxypropyl-ThPP + Enzyme N6-(lipoyl)lysine <=> [Dihydrolipoyllysine-residue succinyltransferase] S-succinyldihydrolipoyllysine + Thiamin diphosphate (R03316, EC 1.2.4.2). Catalysed by 2-oxoglutarate dehydrogenase E1 component: sucA.
- Links Thiamin diphosphate + 3-Methyl-2-oxobutanoic acid and 2-Methyl-1-hydroxypropyl-ThPP. 3-Methyl-2-oxobutanoic acid + Thiamin diphosphate <=> 2-Methyl-1-hydroxypropyl-ThPP + CO2 (R07599, EC 1.2.4.4). Catalysed by 2-oxoisovalerate dehydrogenase E1 component subunit alpha: bkdA1 (DK67_2521); 2-oxoisovalerate dehydrogenase E1 component subunit beta: bkdA2 (DK67_2522); 2-oxoisovalerate dehydrogenase E1 component: DK67_2068, DK67_3029.
- Links 2-Methyl-1-hydroxypropyl-ThPP + Enzyme N6-(lipoyl)lysine and Thiamin diphosphate + [Dihydrolipoyllysine-residue (2-methylpropanoyl)transferase] S-(2-methylpropanoyl)dihydrolipoyllysine. 2-Methyl-1-hydroxypropyl-ThPP + Enzyme N6-(lipoyl)lysine <=> [Dihydrolipoyllysine-residue (2-methylpropanoyl)transferase] S-(2-methylpropanoyl)dihydrolipoyllysine + Thiamin diphosphate (R07600, EC 1.2.4.4). Catalysed by 2-oxoisovalerate dehydrogenase E1 component subunit alpha: bkdA1; 2-oxoisovalerate dehydrogenase E1 component subunit beta: bkdA2; 2-oxoisovalerate dehydrogenase E1 component: DK67_2068, DK67_3029.
- Links Thiamin diphosphate + 4-Methyl-2-oxopentanoate and 3-Methyl-1-hydroxybutyl-ThPP. 4-Methyl-2-oxopentanoate + Thiamin diphosphate <=> 3-Methyl-1-hydroxybutyl-ThPP + CO2 (R07601, EC 1.2.4.4). Catalysed by 2-oxoisovalerate dehydrogenase E1 component subunit alpha: bkdA1; 2-oxoisovalerate dehydrogenase E1 component subunit beta: bkdA2; 2-oxoisovalerate dehydrogenase E1 component: DK67_2068, DK67_3029.
- Links 3-Methyl-1-hydroxybutyl-ThPP + Enzyme N6-(lipoyl)lysine and Thiamin diphosphate + [Dihydrolipoyllysine-residue (2-methylpropanoyl)transferase] S-(3-methylbutanoyl)dihydrolipoyllysine. 3-Methyl-1-hydroxybutyl-ThPP + Enzyme N6-(lipoyl)lysine <=> [Dihydrolipoyllysine-residue (2-methylpropanoyl)transferase] S-(3-methylbutanoyl)dihydrolipoyllysine + Thiamin diphosphate (R07602, EC 1.2.4.4). Catalysed by 2-oxoisovalerate dehydrogenase E1 component subunit alpha: bkdA1; 2-oxoisovalerate dehydrogenase E1 component subunit beta: bkdA2; 2-oxoisovalerate dehydrogenase E1 component: DK67_2068, DK67_3029.
- Links Thiamin diphosphate + (S)-3-Methyl-2-oxopentanoic acid and 2-Methyl-1-hydroxybutyl-ThPP. (S)-3-Methyl-2-oxopentanoic acid + Thiamin diphosphate <=> 2-Methyl-1-hydroxybutyl-ThPP + CO2 (R07603, EC 1.2.4.4). Catalysed by 2-oxoisovalerate dehydrogenase E1 component subunit alpha: bkdA1; 2-oxoisovalerate dehydrogenase E1 component subunit beta: bkdA2; 2-oxoisovalerate dehydrogenase E1 component: DK67_2068, DK67_3029.
- Links 2-Methyl-1-hydroxybutyl-ThPP + Enzyme N6-(lipoyl)lysine and Thiamin diphosphate + [Dihydrolipoyllysine-residue (2-methylpropanoyl)transferase] S-(2-methylbutanoyl)dihydrolipoyllysine. 2-Methyl-1-hydroxybutyl-ThPP + Enzyme N6-(lipoyl)lysine <=> [Dihydrolipoyllysine-residue (2-methylpropanoyl)transferase] S-(2-methylbutanoyl)dihydrolipoyllysine + Thiamin diphosphate (R07604, EC 1.2.4.4). Catalysed by 2-oxoisovalerate dehydrogenase E1 component subunit alpha: bkdA1; 2-oxoisovalerate dehydrogenase E1 component subunit beta: bkdA2; 2-oxoisovalerate dehydrogenase E1 component: DK67_2068, DK67_3029.
- [Dihydrolipoyllysine-residue succinyltransferase] S-glutaryldihydrolipoyllysine => Enzyme N6-(dihydrolipoyl)lysine + Glutaryl-CoA. Glutaryl-CoA + Enzyme N6-(dihydrolipoyl)lysine <=> CoA + [Dihydrolipoyllysine-residue succinyltransferase] S-glutaryldihydrolipoyllysine (R02571, EC 2.3.1.61). Catalysed by 2-oxoglutarate dehydrogenase E2 component (dihydrolipoamide succinyltransferase): sucB (DK67_432).
- [Dihydrolipoyllysine-residue succinyltransferase] S-succinyldihydrolipoyllysine => Succinyl-CoA + Enzyme N6-(dihydrolipoyl)lysine. Succinyl-CoA + Enzyme N6-(dihydrolipoyl)lysine <=> CoA + [Dihydrolipoyllysine-residue succinyltransferase] S-succinyldihydrolipoyllysine (R02570, EC 2.3.1.61). Catalysed by 2-oxoglutarate dehydrogenase E2 component (dihydrolipoamide succinyltransferase): sucB.

## Modules complete in this genome
- Glycine cleavage system (M00621)
- Pyruvate oxidation, pyruvate => acetyl-CoA (M00307)
- Lipoic acid biosynthesis, plants and bacteria, octanoyl-ACP => dihydrolipoyl-E2/H (M00881)
